AGORA2 Bacillus cereus VDM062: Histidine metabolism
Organism: Bacillus cereus VDM062
20 reactions and 37 genes.

1. 4-imidazolone-5-propanoate:oxygen oxidoreductase
   Hydrogen peroxide + Hydantoin-5-propionate <-> 4-Imidazolone-5-propanoate + H2O + O2  (cytosol)
   Genes: WP_002190371.1

2. Imidazolonepropionase, EC 3.5.2.7
   4-Imidazolone-5-propanoate + H2O -> N-Formimidoyl-L-glutamate + H+  (cytosol)
   Genes: (WP_002190400.1 or IKS_RS11095) or (WP_002029355.1 or IKS_RS00760 or IKS_RS27785 or WP_002191546.1)

3. formimidoylglutamase, EC 3.5.3.8
   N-Formimidoyl-L-glutamate + H2O + H+ -> Formamide + L-glutamate  (cytosol)
   Genes: IKS_RS11100 or IKS_RS26675

4. Histidinol-phosphate aminotransferase (EC 2.6.1.9)
   2-Oxoglutarate + L-Histidinol phosphate <-> L-glutamate + 3-(Imidazol-4-yl)-2-oxopropyl phosphate  (cytosol)
   Genes: 1053250.3.2833_9.peg or 1053250.3.4276_9.peg

5. ATP phosphoribosyltransferase, EC 2.4.2.17
   ATP + 5-Phospho-alpha-D-ribose 1-diphosphate -> Diphosphate + 1-(5-Phosphoribosyl)-ATP  (cytosol)
   Genes: 1053250.3.4395_1.peg or 1053250.3.4396_2.peg

6. phosphoribosyl-ATP pyrophosphatase, EC 3.6.1.31
   H2O + 1-(5-Phosphoribosyl)-ATP -> H+ + Diphosphate + 1-(5-Phosphoribosyl)-AMP  (cytosol)
   Genes: 1053250.3.4388_4.peg

7. phosphoribosyl-AMP cyclohydrolase, EC 3.5.4.19
   H2O + 1-(5-Phosphoribosyl)-AMP -> 1-(5-Phosphoribosyl)-5-[(5-phosphoribosylamino)methylideneamino]imidazole-4-carboxamide  (cytosol)
   Genes: 1053250.3.4389_5.peg

8. 1-(5-phosphoribosyl)-5-[(5-phosphoribosylamino)methylideneamino)imidazole-4-carboxamide isomerase, EC 5.3.1.16
   1-(5-Phosphoribosyl)-5-[(5-phosphoribosylamino)methylideneamino]imidazole-4-carboxamide <-> 5-[(5-phospho-1-deoxyribulos-1-ylamino)methylideneamino]-1-(5-phosphoribosyl)imidazole-4-carboxamide  (cytosol)
   Genes: 1053250.3.4391_6.peg

9. Imidazole-glycerol-3-phosphate synthase, EC 2.4.2.-
   L-glutamine + 5-[(5-phospho-1-deoxyribulos-1-ylamino)methylideneamino]-1-(5-phosphoribosyl)imidazole-4-carboxamide -> 5-Amino-1-(5-Phospho-D-ribosyl)imidazole-4-carboxamide + D-erythro-1-(Imidazol-4-yl)glycerol 3-phosphate + L-glutamate + H+  (cytosol)
   Genes: 1053250.3.4392_7.peg

10. imidazoleglycerol-phosphate dehydratase, EC 4.2.1.19
   D-erythro-1-(Imidazol-4-yl)glycerol 3-phosphate -> H2O + 3-(Imidazol-4-yl)-2-oxopropyl phosphate  (cytosol)
   Genes: 1053250.3.4393_8.peg

11. histidinol-phosphatase, EC 3.1.3.15
   H2O + L-Histidinol phosphate -> L-Histidinol + phosphate  (cytosol)
   Genes: 1053250.3.3623_14.peg or 1053250.3.4387_11.peg

12. histidinol dehydrogenase, EC 1.1.1.23
   H2O + L-Histidinol + 2 NAD+ -> 3 H+ + L-histidine + 2 NADH  (cytosol)
   Genes: 1053250.3.4394_15.peg

13. Formation of Methyl-Histidine
   S-Adenosyl-L-methionine + L-histidine <-> 3-Methylhistidine + S-Adenosyl-L-homocysteine + H+  (cytosol)
   Genes: WP_002186420.1 or IKS_RS22405

14. Histidase, EC 4.3.1.3
   L-histidine -> Ammonium + Urocanate  (cytosol)
   Genes: WP_002190402.1 or IKS_RS11085

15. Urocanase, EC 4.2.1.49
   H2O + Urocanate -> 4-Imidazolone-5-propanoate  (cytosol)
   Genes: IKS_RS11090 or WP_002192721.1

16. L-histidinol:NAD+ oxidoreductase
   L-Histidinol + NAD+ <-> H+ + L-Histidinal + NADH  (cytosol)
   Genes: (IKS_RS21435 or WP_002126285.1 or WP_002011605.1) or (WP_002011605.1 or WP_002126285.1 or IKS_RS21435)

17. L-histidinal:NAD+ oxidoreductase
   H2O + L-Histidinal + NAD+ -> 2 H+ + L-histidine + NADH  (cytosol)
   Genes: (IKS_RS21435 or WP_002126285.1 or WP_002011605.1) or (WP_002011605.1 or WP_002126285.1 or IKS_RS21435)

18. Imidazole Acetaldeyde Dehydrogenase, EC 1.2.1.3
   H2O + imidazole-4-acetaldehyde + NAD+ -> 2 H+ + imidazol-4-ylacetate + NADH  (cytosol)
   Genes: IKS_RS22060 or WP_002188853.1 or WP_002085816.1 or IKS_RS11485 or IKS_RS11915

19. iad[c] amidohydrolase, EC 3.5.1.4
   H2O + Indole-3-acetamide -> indole-3-acetate + Ammonium  (cytosol)
   Genes: IKS_RS08935

20. N-Formyl-L-aspartate amidohydrolase
   H2O + N-Formyl-L-aspartate <-> L-aspartate + Formate  (cytosol)
   Genes: IKS_RS17635

Genes: WP_002186420.1, IKS_RS22405, WP_002190371.1, 1053250.3.4395_1.peg, 1053250.3.4396_2.peg, IKS_RS11100, IKS_RS26675, WP_002190402.1, IKS_RS11085, 1053250.3.4394_15.peg, IKS_RS21435, WP_002126285.1, WP_002011605.1, 1053250.3.3623_14.peg, 1053250.3.4387_11.peg, 1053250.3.2833_9.peg, 1053250.3.4276_9.peg, 1053250.3.4392_7.peg, 1053250.3.4393_8.peg, IKS_RS22060, WP_002188853.1, WP_002085816.1, IKS_RS11485, IKS_RS11915, IKS_RS08935, WP_002190400.1, IKS_RS11095, WP_002029355.1, IKS_RS00760, IKS_RS27785, WP_002191546.1, IKS_RS17635, 1053250.3.4389_5.peg, 1053250.3.4388_4.peg, 1053250.3.4391_6.peg, IKS_RS11090, WP_002192721.1